De Novo Triacylglycerol Biosynthesis TG(24:1(15Z)/14:1(9Z)/24:1(15Z)) (SMP0023868, PW024743)

Organism: Homo sapiens
Category: Metabolic

Summary:
A triglyceride (TG, triacylglycerol, TAG, or triacylglyceride) is an ester derived from glycerol and three fatty acids. Triglycerides are the main constituents of body fat in humans and other animals, as well as vegetable fat. They are also present in the blood to enable the bidirectional transference of adipose fat and blood glucose from the liver, and are a major component of human skin oils. (Wikipedia) De novo biosynthesis of triglycerides is also known as the phosphatidic acid pathway, and it is mainly associated with the liver and adipose tissue. All membrane-localized enzymes are coloured dark green in the image. First, dihydroxyacetone phosphate (or glycerone phosphate) from glycolysis is used by the cytosolic enzyme glycerol-3-phosphate dehydrogenase [NAD(+)] to synthesize sn-glycerol 3-phosphate. Second, the mitochondrial outer membrane enzyme glycerol-3-phosphate acyltransferase esterifies an acyl-group to the sn-1 position of sn-glycerol 3-phosphate to form 1-acyl-sn-glycerol 3-phosphate (lysophosphatidic acid or LPA). The next three steps are localized to the endoplasmic reticulum membrane. The enzyme 1-acyl-sn-glycerol-3-phosphate acyltransferase converts LPA into phosphatidic acid (1,2-diacyl-sn-glycerol 3-phosphate) by esterifying an acyl-group to the sn-2 position of the glycerol backbone. Next, magnesium-dependent phosphatidate phosphatase catalyzes the conversion of phosphatidic acid into diacylglycerol. Last, the enzyme diacylglycerol O-acyltransferase synthesizes triacylglycerol from diacylglycerol and a fatty acyl-CoA.

Steps:
1. NADH + Dihydroxyacetone phosphate + Hydrogen Ion => NAD + Glycerol 3-phosphate; catalyst: Glycerol-3-phosphate dehydrogenase [NAD(+)], cytoplasmic (GPD1)
2. Nervonoyl-CoA + Glycerol 3-phosphate => Coenzyme A + LPA(24:1(15Z)/0:0); catalyst: Glycerol-3-phosphate acyltransferase 1, mitochondrial (GPAM)
3. Myristoleoyl-CoA + LPA(24:1(15Z)/0:0) => Coenzyme A + PA(24:1(15Z)/14:1(9Z)); catalyst: 1-acyl-sn-glycerol-3-phosphate acyltransferase alpha (AGPAT1)
4. PA(24:1(15Z)/14:1(9Z)) + Water => DG(24:1(15Z)/14:1(9Z)/0:0) + Phosphate; catalyst: Phosphatidate phosphatase LPIN1 (LPIN1)
5. DG(24:1(15Z)/14:1(9Z)/0:0) + Nervonoyl-CoA => Coenzyme A + TG(24:1(15Z)/14:1(9Z)/24:1(15Z)); catalyst: Diacylglycerol O-acyltransferase 1 (DGAT1)

Linked pathways:
Glycolysis via Dihydroxyacetone phosphate

Proteins:
Glycerol-3-phosphate acyltransferase 1, mitochondrial (GPAM, Q9HCL2); Glycerol-3-phosphate dehydrogenase [NAD(+)], cytoplasmic (GPD1, P21695); 1-acyl-sn-glycerol-3-phosphate acyltransferase alpha (AGPAT1, Q99943); Diacylglycerol O-acyltransferase 1 (DGAT1, O75907); Phosphatidate phosphatase LPIN1 (LPIN1, Q14693)

Metabolites:
Coenzyme A; DG(24:1(15Z)/14:1(9Z)/0:0); Dihydroxyacetone phosphate; Glycerol 3-phosphate; Hydrogen Ion; LPA(24:1(15Z)/0:0); Myristoleoyl-CoA; NAD; NADH; Nervonoyl-CoA; PA(24:1(15Z)/14:1(9Z)); Phosphate; TG(24:1(15Z)/14:1(9Z)/24:1(15Z)); Water

References:
PMID 18238778, PMID 21873652, PMID 16214399, PMID 8944226, PMID 24549054, PMID 7772607, PMID 14702039, PMID 17974005